One subsystem of KBase model GCF_000243135.2, a genome-scale metabolic model of Desulfitobacterium dichloroeliminans LMG P-21439: 3 reactions and 7 genes.
The model file names no subsystems; reactions are grouped by the subsystem or pathway that their identifiers have in BiGG, VMH, KEGG or MetaCyc, so a group may be only a fragment of its pathway.

1. ATP:D-tagatose-6-phosphate 1-phosphotransferase, EC 2.7.1.11, 2.7.1.144, 2.7.1.56
   ATP + D-Tagatose 6-phosphate <-> ADP + H+ + D-Tagatose 1,6-biphosphate  (cytosol)
   Genes: DESDI_RS10005 and DESDI_RS07920
   KEGG R03236

2. UDPglucose 4-epimerase, EC 5.1.3.2
   UDP-glucose <-> UDP-galactose  (cytosol)
   Genes: DESDI_RS01035 and DESDI_RS15570 and DESDI_RS15310 and DESDI_RS15360
   KEGG R00291

3. UDP-D-galactopyranose furanomutase, EC 5.4.99.9
   UDP-galactose <-> UDP-D-galacto-1,4-furanose  (cytosol)
   Genes: DESDI_RS15440
   KEGG R00505

Genes: DESDI_RS10005, DESDI_RS07920, DESDI_RS01035, DESDI_RS15570, DESDI_RS15310, DESDI_RS15360, DESDI_RS15440

Subsystem: Galactose metabolism